De Novo Triacylglycerol Biosynthesis TG(a-21:0/i-20:0/i-15:0) (SMP0162929)

Organism: Bos taurus
Category: Metabolite Pathway / Metabolic
Propagated by homology from SMP0038639

Reactions among these elements:
1. Dihydroxyacetone phosphate + NADH => Glycerol 3-phosphate + NAD; catalysed by Glycerol-3-phosphate dehydrogenase [NAD(+)], cytoplasmic (GPD1)
2. Anteisoheneicosanoyl-CoA + Glycerol 3-phosphate => Coenzyme A + LysoPA(a-21:0/0:0); catalysed by Glycerol-3-phosphate acyltransferase (GNPAT)
3. LysoPA(a-21:0/0:0) + Isoeicosanoyl-CoA => Coenzyme A + PA(a-21:0/i-20:0); catalysed by 1-Acyl-sn-glycerol-3-phosphate acyltransferase (AGPAT1)
4. PA(a-21:0/i-20:0) + Water => DG(a-21:0/i-20:0/0:0) + Phosphate; catalysed by Phosphatidate phosphatase
5. DG(a-21:0/i-20:0/0:0) + Isopentadecanoyl-CoA => TG(a-21:0/i-20:0/i-15:0) + Coenzyme A; catalysed by Diacylglycerol O-acyltransferase

Proteins:
Glycerol-3-phosphate dehydrogenase [NAD(+)], cytoplasmic (GPD1, Q5EA88)

Metabolites:
Anteisoheneicosanoyl-CoA; Coenzyme A; DG(a-21:0/i-20:0/0:0); Dihydroxyacetone phosphate; Glycerol 3-phosphate; Hydrogen Ion; Isoeicosanoyl-CoA; Isopentadecanoyl-CoA; LysoPA(a-21:0/0:0); NAD; NADH; PA(a-21:0/i-20:0); Phosphate; TG(a-21:0/i-20:0/i-15:0); Water

Description:
A triglyceride (TG, triacylglycerol, TAG, or triacylglyceride) is an ester derived from glycerol and three fatty acids. Triglycerides are the main constituents of body fat in humans and other animals, as well as vegetable fat. They are also present in the blood to enable the bidirectional transference of adipose fat and blood glucose from the liver, and are a major component of human skin oils. (Wikipedia) De novo biosynthesis of triglycerides is also known as the phosphatidic acid pathway, and it is mainly associated with the liver and adipose tissue. All membrane-localized enzymes are coloured dark green in the image. First, dihydroxyacetone phosphate (or glycerone phosphate) from glycolysis is used by the cytosolic enzyme glycerol-3-phosphate dehydrogenase [NAD(+)] to synthesize sn-glycerol 3-phosphate. Second, the mitochondrial outer membrane enzyme glycerol-3-phosphate acyltransferase esterifies an acyl-group to the sn-1 position of sn-glycerol 3-phosphate to form 1-acyl-sn-glycerol 3-phosphate (lysophosphatidic acid or LPA). The next three steps are localized to the endoplasmic reticulum membrane. The enzyme 1-acyl-sn-glycerol-3-phosphate acyltransferase converts LPA into phosphatidic acid (1,2-diacyl-sn-glycerol 3-phosphate) by esterifying an acyl-group to the sn-2 position of the glycerol backbone. Next, magnesium-dependent phosphatidate phosphatase catalyzes the conversion of phosphatidic acid into diacylglycerol. Last, the enzyme diacylglycerol O-acyltransferase synthesizes triacylglycerol from diacylglycerol and a fatty acyl-CoA.

References:
PMID 16305752, PMID 16276094, PMID 11860120, PMID 19393038, PMID 11827942, PMID 12077321